One subsystem of Oscillatoria-nigro-viridis (paromita98/RECONSTRUCTION-OF-GENOME-SCALE-METABOLIC-MODEL), a genome-scale metabolic model of an organism or community that the file does not name: 21 reactions and 7 genes.

reaction | equation | compartment | EC | gene rule | PMID
pyruvate:NAD+ 2-oxidoreductase (CoA-acetylating) | Pyruvate + NAD + CoA → CO2 + NADH + Acetyl-CoA | cytosol | 1.8.1.4, 1.6.4.3 | NC_019729_1_2994523_2995884 or NC_019729_1_3193240_3194586 or NC_019729_1_7266117_7267409 or NC_019729_1_7385430_7386794 | -
glycine synthase | NAD + Glycine + Tetrahydrofolate → CO2 + NH3 + NADH + 5-10-Methylenetetrahydrofolate | cytosol | 1.4.4.2 | NC_019729_1_1674585_1671634 or NC_019729_1_1677495_1676407 or NC_019729_1_2994523_2995884 or NC_019729_1_3193240_3194586 or NC_019729_1_7385430_7386794 | -
Dihydrolipoamide:NAD+ oxidoreductase | NAD + Dihydrolipoamide ⇌ H+ + NADH + Lipoamide | cytosol | 1.8.1.4, 1.6.4.3 | NC_019729_1_2994523_2995884 or NC_019729_1_3193240_3194586 or NC_019729_1_7385430_7386794 | -
3-methyl-2-oxobutanoate:[dihydrolipoyllysine-residue (2-methylpropanoyl)transferase] lipoyllysine 2-oxidoreductase (decarboxylating, acceptor-2-methylpropanoylating) | H+ + 3-Methyl-2-oxobutanoate + Lipoamide → CO2 + S-(2-Methylpropionyl)-dihydrolipoamide | cytosol | 1.2.4.4, 1.2.4.3 | NC_019729_1_2086863_2087807 | -
2-methylpropanoyl-CoA:enzyme N6-(dihydrolipoyl)lysine S-(2-methylpropanoyl)transferase | Isobutyryl-CoA + Dihydrolipoamide ⇌ CoA + S-(2-Methylpropionyl)-dihydrolipoamide | cytosol | 2.3.1.168 | - | -
rxn07431 | Lipoamide + 2-Methyl-1-hydroxypropyl-TPP ⇌ TPP + S-(2-Methylpropionyl)-dihydrolipoamide | cytosol | 1.2.4.4, 1.2.4.3 | NC_019729_1_2086863_2087807 | -
rxn07430 | H+ + TPP + 3-Methyl-2-oxobutanoate → CO2 + 2-Methyl-1-hydroxypropyl-TPP | cytosol | 1.2.4.4, 1.2.4.3 | NC_019729_1_2086863_2087807 | -
rxn07432 | H+ + TPP + 4MOP → CO2 + 3-Methyl-1-hydroxybutyl-TPP | cytosol | 1.2.4.4, 1.2.4.3 | NC_019729_1_2086863_2087807 | -
rxn07433 | Lipoamide + 3-Methyl-1-hydroxybutyl-TPP ⇌ TPP + S-(3-Methylbutanoyl)-dihydrolipoamide-E | cytosol | 1.2.4.4, 1.2.4.3 | NC_019729_1_2086863_2087807 | -
rxn07434 | H+ + TPP + 3MOP → CO2 + 2-Methyl-1-hydroxybutyl-TPP | cytosol | 1.2.4.4, 1.2.4.3 | NC_019729_1_2086863_2087807 | -
rxn07435 | Lipoamide + 2-Methyl-1-hydroxybutyl-TPP ⇌ TPP + S-(2-Methylbutanoyl)-dihydrolipoamide-E | cytosol | 1.2.4.4, 1.2.4.3 | NC_019729_1_2086863_2087807 | -
(S)-2-methylbutanoyl-CoA:enzyme N6-(dihydrolipoyl)lysine S-(2-methylbutanoyl)transferase | Dihydrolipoamide + 2-Methylbutyryl-CoA ⇌ CoA + S-(2-Methylbutanoyl)-dihydrolipoamide-E | cytosol | 2.3.1.168 | - | -
3-methylbutanoyl-CoA:enzyme N6-(dihydrolipoyl)lysine S-(3-methylbutanoyl)transferase | Isovaleryl-CoA + Dihydrolipoamide ⇌ CoA + S-(3-Methylbutanoyl)-dihydrolipoamide-E | cytosol | 2.3.1.168 | - | -
4-methyl-2-oxopentanoate:[dihydrolipoyllysine-residue (2-methylpropanoyl)transferase] lipoyllysine 2-oxidoreductase (decarboxylating, acceptor-2-methylpropanoylating) | H+ + 4MOP + Lipoamide → CO2 + S-(3-Methylbutanoyl)-dihydrolipoamide-E | cytosol | 1.2.4.4, 1.2.4.3 | NC_019729_1_2086863_2087807 | -
(S)-3-Methyl-2-oxopentanoate:[dihydrolipoyllysine-residue (2-methylpropanoyl)transferase] lipoyllysine 2-oxidoreductase (decarboxylating, acceptor-2-methylpropanoylating) | H+ + Lipoamide + 3MOP → CO2 + S-(2-Methylbutanoyl)-dihydrolipoamide-E | cytosol | 1.2.4.4, 1.2.4.3 | NC_019729_1_2086863_2087807 | -
2-oxoadipate dehydrogenase complex | H+ + NAD + CoA + 2-Oxoadipate → CO2 + NADH + Glutaryl-CoA | cytosol | 1.8.1.4, 1.6.4.3 | NC_019729_1_2994523_2995884 or NC_019729_1_3193240_3194586 or NC_019729_1_7385430_7386794 | -
branched chain alpha-keto acid dehydrogenase E2 subunit (din3) | Dihydrolipoamide + 2-Methylbutyryl-CoA ⇌ CoA + S-(2-Methylbutanoyl)-dihydrolipoamide | cytosol | 2.3.1.168 | - | -
branched chain alpha-keto acid dehydrogenase E2 subunit (din3) | Isovaleryl-CoA + Dihydrolipoamide ⇌ CoA + S-(3-Methylbutanoyl)-dihydrolipoamide | cytosol | 2.3.1.168 | - | -
dihydrolipoylprotein:NAD+ oxidoreductase | NAD + Dihydrolipolprotein ⇌ H+ + NADH + Lipoylprotein | cytosol | 1.8.1.4, 1.6.4.3 | NC_019729_1_2994523_2995884 or NC_019729_1_3193240_3194586 or NC_019729_1_7385430_7386794 | -
2-Oxoglutarate dehydrogenase complex | NAD + 2-Oxoglutarate + CoA → CO2 + NADH + Succinyl-CoA | cytosol | 1.8.1.4, 1.6.4.3 | NC_019729_1_2994523_2995884 or NC_019729_1_3193240_3194586 or NC_019729_1_7385430_7386794 | -
enzyme N6-(dihydrolipoyl)lysine:NAD+ oxidoreductase | NAD + Dihydrolipoamide-E ⇌ H+ + NADH + Enzyme N6-(lipoyl)lysine | cytosol | 1.8.1.4, 1.6.4.3 | NC_019729_1_2994523_2995884 or NC_019729_1_3193240_3194586 or NC_019729_1_7385430_7386794 | -

Genes: NC_019729_1_2994523_2995884, NC_019729_1_3193240_3194586, NC_019729_1_7266117_7267409, NC_019729_1_7385430_7386794, NC_019729_1_1674585_1671634, NC_019729_1_1677495_1676407, NC_019729_1_2086863_2087807

Subsystem: 2-oxoisovalerate decarboxylation to isobutanoyl-CoA